proline degradation in Arabidopsis thaliana
Subsystem of Arnold2014_WT_Cntl_Loopless_tpt1 (HAHerrmann/FluxSamplingCol0Fum2), a genome-scale metabolic model of Arabidopsis thaliana. It holds 5 reactions and 3 genes.

1. Pro dehydrogenase (ProDHNAD_m), EC 1.5.99.8
   Nicotinamide adenine dinucleotide + Proline → 2 H+, proton + Nicotinamide adenine dinucleotide - reduced + 1-Pyrroline-5-carboxylate  (mitochondrion)
   Genes: ERD5 or AT5G38710

2. P5C dehydrogenase (P5CDHNAD_m), EC 1.5.1.12
   Nicotinamide adenine dinucleotide + 1-Pyrroline-5-carboxylate + 2 H2O, water → Nicotinamide adenine dinucleotide - reduced + H+, proton + Glutamate  (mitochondrion)
   Genes: ALDH12A1 Closed in the default model.

3. P5C dehydrogenase (P5CDHNADP_m), EC 1.5.1.12
   1-Pyrroline-5-carboxylate + Nicotinamide adenine dinucleotide phosphate + 2 H2O, water → Nicotinamide adenine dinucleotide phosphate - reduced + H+, proton + Glutamate  (mitochondrion)
   Genes: ALDH12A1

4. Pro dehydrogenase (ProDHNADP_m), EC 1.5.99.8
   Nicotinamide adenine dinucleotide phosphate + Proline → 2 H+, proton + Nicotinamide adenine dinucleotide phosphate - reduced + 1-Pyrroline-5-carboxylate  (mitochondrion)
   Genes: ERD5 or AT5G38710 Closed in the default model.

5. P5C dehydrogenase (P5CDHNAD_h), EC 1.5.1.12
   2 H2O, water + Nicotinamide adenine dinucleotide + 1-Pyrroline-5-carboxylate → H+, proton + Nicotinamide adenine dinucleotide - reduced + Glutamate  (chloroplast)
   Genes: ALDH12A1 Closed in the default model.